1496.5988.PATRIC.KEGGprot.bhi (csbl/cdifficile_diet_interactions): Chloroalkane and chloroalkene degradation
Organism: an organism or community that the file does not name
7 reactions and 8 genes.
The model file names no subsystems; reactions are grouped by the subsystem or pathway that their identifiers have in BiGG, VMH, KEGG or MetaCyc, so a group may be only a fragment of its pathway.
The model names genes by KEGG entries, such as shal:SHALO_1495. These are probably homologs, not this organism's own genes.

reaction | equation | compartment | EC | gene rule | PMID
rxn03790_c: rxn03790 | PCE + H+ <-> TCE + Cl- | cytosol | 1.97.1.8 | shal:SHALO_1495 | -
rxn03792_c: rxn03792 | TCE + H+ <-> cis-1,2-Dichloroethene + Cl- | cytosol | 1.97.1.8 | shal:SHALO_1495 | -
rxn03791_c: rxn03791 | H+ + TCE <-> trans-1,2-Dichloroethene + Cl- | cytosol | 1.97.1.8 | shal:SHALO_1495 | -
rxn14089_c: cis-3-Chloro-2-propene-1-ol:NAD+ oxidoreductase | cis-3-Chloro-2-propene-1-ol + NAD <-> cis-3-Chloroallyl aldehyde + NADH + H+ | cytosol | 1.1.1.1 | pfu:PF0075 or pdc:CDIF630_03250 or cdf:CD630_03340 or pdc:CDIF630_03291 or toc:Toce_0214 | -
rxn06890_c: rxn06890 | H2O + cis-3-Chloroallyl aldehyde -> cis-3-Chloroacrylic acid + 3 H+ | cytosol | 1.2.1.3 | cdf:CD630_22060 | -
rxn03598_c: Chloroacetaldehyde:NAD+ oxidoreductase | 2-Chloroethanal + H2O + NAD <-> Chloroacetic acid + NADH + 2 H+ | cytosol | 1.2.1.-, 1.2.1.3 | cdf:CD630_22060 | -
rxn06926_c: Reduced Ferredoxin:Acetylene Oxidoreductase (Atp-Hydrolysing) | Ethyne + H2O + ATP + H+ + Reducedferredoxin <-> Ethylene + ADP + Phosphate + Oxidizedferredoxin | cytosol | 1.18.6.1 | mzi:HWN40_01995 | -

Genes: shal:SHALO_1495, pfu:PF0075, pdc:CDIF630_03250, cdf:CD630_03340, pdc:CDIF630_03291, toc:Toce_0214, cdf:CD630_22060, mzi:HWN40_01995